AGORA2 Veillonella atypica ACS 049 V Sch6: Urea cycle
Organism: Veillonella atypica ACS 049 V Sch6
6 reactions and 7 genes.

1. Acetylornithine deacetylase, reversible, EC 3.5.1.14, 3.5.1.16
   N(2)-acetyl-L-ornithine + H2O <-> Acetate + Ornithine  (cytosol)
   Genes: 866776.4.1552_8.peg

2. ornithine carbamoyltransferase, EC 2.1.3.3
   Carbamoyl phosphate + Ornithine <-> L-citrulline + H+ + phosphate  (cytosol)
   Genes: 866776.4.1555_21.peg

3. Ornithine Decarboxylase, EC 4.1.1.17
   H+ + Ornithine -> CO2 + Putrescine  (cytosol)
   Genes: (g.3463.peg.719 or g.3463.peg.1582) or g.3463.peg.959

4. Spermidine Synthase, EC 2.5.1.16
   S-Adenosylmethioninamine + Putrescine -> 5-Methylthioadenosine + H+ + Spermidine  (cytosol)
   Genes: g.3463.peg.28

5. N-acetyl-g-glutamyl-phosphate reductase, EC 1.2.1.38
   2-acetamido-5-oxopentanoate + NADP+ + phosphate <-> N-acetyl-L-gamma-glutamyl phosphate(3-) + H+ + NADPH  (cytosol)
   Genes: 866776.4.1553_5.peg

6. L-Glutamate 5-Semialdehyde Dehydratase (Spontaneous)
   L-Glutamate 5-semialdehyde -> 1-Pyrroline-5-carboxylate + H2O + H+  (cytosol)

Genes: 866776.4.1552_8.peg, 866776.4.1553_5.peg, 866776.4.1555_21.peg, g.3463.peg.719, g.3463.peg.1582, g.3463.peg.959, g.3463.peg.28